Pathway: Biosynthesis of nucleotide sugars - Capnocytophaga leadbetteri
KEGG pathway clk01250
Organism: Capnocytophaga leadbetteri (Prokaryotes > Bacteria > Bacteroidota > Capnocytophaga)
Projected from a reference pathway through KEGG orthologs, so not all of it need apply to this organism.
Class: Pathway map

## CMP-KDO biosynthesis, ribulose-5P => CMP-KDO (module M00063, complete in this genome)
1) D-Ribulose 5-phosphate => D-Arabinose 5-phosphate. D-Arabinose 5-phosphate <=> D-Ribulose 5-phosphate (R01530, EC 5.3.1.13). Catalysed by arabinose-5-phosphate isomerase: CGC53_11195.
2) D-Arabinose 5-phosphate => 3-Deoxy-D-manno-octulosonate 8-phosphate. 3-Deoxy-D-manno-octulosonate 8-phosphate + Orthophosphate <=> Phosphoenolpyruvate + D-Arabinose 5-phosphate + H2O (R03254, EC 2.5.1.55). Catalysed by 2-dehydro-3-deoxyphosphooctonate aldolase (KDO 8-P synthase): CGC53_10420.
3) 3-Deoxy-D-manno-octulosonate 8-phosphate => 3-Deoxy-D-manno-octulosonate. 3-Deoxy-D-manno-octulosonate 8-phosphate + H2O <=> 3-Deoxy-D-manno-octulosonate + Orthophosphate (R03350, EC 3.1.3.45). Catalysed by 3-deoxy-D-manno-octulosonate 8-phosphate phosphatase (KDO 8-P phosphatase): CGC53_02555.
4) 3-Deoxy-D-manno-octulosonate => CMP-3-deoxy-D-manno-octulosonate. CTP + 3-Deoxy-D-manno-octulosonate <=> Diphosphate + CMP-3-deoxy-D-manno-octulosonate (R03351, EC 2.7.7.38). Catalysed by 3-deoxy-manno-octulosonate cytidylyltransferase (CMP-KDO synthetase): kdsB (CGC53_08605).

## dTDP-L-Rha biosynthesis, Glc-1P => dTDP-L-Rha (module M00793, complete in this genome)
1) D-Glucose 1-phosphate => dTDP-glucose. dTTP + D-Glucose 1-phosphate <=> Diphosphate + dTDP-glucose (R02328, EC 2.7.7.24). Catalysed by glucose-1-phosphate thymidylyltransferase: rfbA (CGC53_02325).
2) dTDP-glucose => dTDP-4-oxo-6-deoxy-D-glucose. dTDP-glucose <=> dTDP-4-oxo-6-deoxy-D-glucose + H2O (R06513, EC 4.2.1.46). Catalysed by dTDP-glucose 4,6-dehydratase: rfbB (CGC53_02725).
3) dTDP-4-oxo-6-deoxy-D-glucose <=> dTDP-4-dehydro-beta-L-rhamnose (R06514, EC 5.1.3.13). Catalysed by dTDP-4-dehydrorhamnose 3,5-epimerase: rfbC (CGC53_07135).
4) dTDP-4-dehydro-beta-L-rhamnose => dTDP-L-rhamnose. dTDP-L-rhamnose + NADP+ <=> dTDP-4-dehydro-beta-L-rhamnose + NADPH + H+ (R02777, EC 1.1.1.133). Catalysed by dTDP-4-dehydrorhamnose reductase: rfbD (CGC53_05180).

## GDP-Man biosynthesis, Fru-6P => GDP-Man (module M01000, complete in this genome)
1) D-Fructose 6-phosphate <=> D-Mannose 6-phosphate. D-Mannose 6-phosphate <=> D-Fructose 6-phosphate (R00772, EC 5.3.1.8). Catalysed by mannose-6-phosphate isomerase: CGC53_07810.
2) D-Mannose 6-phosphate <=> D-Mannose 1-phosphate (R01818, EC 5.4.2.8). Catalysed by phosphomannomutase: glmM (CGC53_08950).
3) D-Mannose 1-phosphate => GDP-mannose. GTP + D-Mannose 1-phosphate <=> Diphosphate + GDP-mannose (R00885, EC 2.7.7.13). Catalysed by mannose-1-phosphate guanylyltransferase: CGC53_01220.

## UDP-Gal biosynthesis, Gal => UDP-Gal (module M00554, complete in this genome)
1) alpha-D-Galactose => alpha-D-Galactose 1-phosphate. ATP + alpha-D-Galactose <=> ADP + alpha-D-Galactose 1-phosphate (R01092, EC 2.7.1.6). Catalysed by galactokinase: CGC53_02600.
2) alpha-D-Galactose 1-phosphate => UDP-alpha-D-galactose. UDP-glucose + alpha-D-Galactose 1-phosphate <=> D-Glucose 1-phosphate + UDP-alpha-D-galactose (R00955, EC 2.7.7.12). Catalysed by UDPglucose--hexose-1-phosphate uridylyltransferase: CGC53_02610.

## UDP-Galf biosynthesis, UDP-Glc => UDP-Galf (module M01004, complete in this genome)
1) UDP-glucose <=> UDP-alpha-D-galactose (R00291, EC 5.1.3.2). Catalysed by UDP-glucose 4-epimerase: galE (CGC53_05400), CGC53_06315.
2) UDP-alpha-D-galactose <=> UDP-alpha-D-galactofuranose (R00505, EC 5.4.99.9). Catalysed by UDP-galactopyranose mutase: glf (CGC53_06320).

## UDP-MurNAc biosynthesis, Fru-6P => UDP-MurNAc (module M00995, partly present)
1) D-Fructose 6-phosphate => D-Glucosamine 6-phosphate. L-Glutamine + D-Fructose 6-phosphate <=> L-Glutamate + D-Glucosamine 6-phosphate (R00768, EC 2.6.1.16). Catalysed by glutamine---fructose-6-phosphate transaminase (isomerizing): glmS (CGC53_02165).
2) D-Glucosamine 6-phosphate => alpha-D-Glucosamine 1-phosphate. Reaction R02060. No gene is listed for this step.
3) alpha-D-Glucosamine 1-phosphate => N-Acetyl-alpha-D-glucosamine 1-phosphate. Reaction R05332. No gene is listed for this step.
4) N-Acetyl-alpha-D-glucosamine 1-phosphate => UDP-N-acetyl-alpha-D-glucosamine. Reaction R00416. No gene is listed for this step.
5) UDP-N-acetyl-alpha-D-glucosamine => UDP-N-acetyl-3-(1-carboxyvinyl)-D-glucosamine. Phosphoenolpyruvate + UDP-N-acetyl-alpha-D-glucosamine <=> UDP-N-acetyl-3-(1-carboxyvinyl)-D-glucosamine + Orthophosphate (R00660, EC 2.5.1.7). Catalysed by UDP-N-acetylglucosamine 1-carboxyvinyltransferase: murA (CGC53_09235).
6) UDP-N-acetyl-3-(1-carboxyvinyl)-D-glucosamine => UDP-N-acetylmuramate. UDP-N-acetylmuramate + NAD+ <=> UDP-N-acetyl-3-(1-carboxyvinyl)-D-glucosamine + NADH + H+ (R03191, EC 1.3.1.98). Catalysed by UDP-N-acetylmuramate dehydrogenase: CGC53_01440. Alternatively: UDP-N-acetylmuramate + NADP+ <=> UDP-N-acetyl-3-(1-carboxyvinyl)-D-glucosamine + NADPH + H+ (R03192, EC 1.3.1.98). Catalysed by UDP-N-acetylmuramate dehydrogenase: CGC53_01440.

## UDP-GalNAcA biosynthesis, UDP-GlcNAc => UDP-GalNAcA (module M01036, partly present)
1) UDP-N-acetyl-alpha-D-glucosamine => UDP-N-acetyl-2-amino-2-deoxy-D-glucuronate. UDP-N-acetyl-alpha-D-glucosamine + 2 NAD+ + H2O <=> UDP-N-acetyl-2-amino-2-deoxy-D-glucuronate + 2 NADH + 2 H+ (R00421, EC 1.1.1.136). Catalysed by UDP-N-acetyl-D-glucosamine/UDP-N-acetyl-D-galactosamine dehydrogenase: CGC53_07295.
2) UDP-N-acetyl-2-amino-2-deoxy-D-glucuronate <=> UDP-N-acetyl-D-galactosaminuronic acid. Reaction R08706. No gene is listed for this step.
3) From the substrate of step 1: UDP-N-acetyl-alpha-D-glucosamine <=> UDP-N-acetyl-D-galactosamine. Reaction R00418. No gene is listed for this step.
4) UDP-N-acetyl-D-galactosamine => UDP-N-acetyl-D-galactosaminuronic acid. UDP-N-acetyl-D-galactosamine + 2 NAD+ + H2O <=> UDP-N-acetyl-D-galactosaminuronic acid + 2 NADH + 2 H+ (R06894, EC 1.1.1.-). Catalysed by UDP-N-acetyl-D-glucosamine/UDP-N-acetyl-D-galactosamine dehydrogenase: CGC53_07295.

## Further reactions
  UDP-2-acetamido-2-deoxy-alpha-D-ribo-hex-3-uluronate => UDP-2-acetamido-3-amino-2,3-dideoxy-alpha-D-glucuronate. UDP-2-acetamido-2-deoxy-alpha-D-ribo-hex-3-uluronate + L-Glutamate <=> UDP-2-acetamido-3-amino-2,3-dideoxy-alpha-D-glucuronate + 2-Oxoglutarate (R10141, EC 2.6.1.98). Catalysed by UDP-2-acetamido-2-deoxy-ribo-hexuluronate aminotransferase: CGC53_06075.
  alpha-D-Glucose 6-phosphate => D-Glucose 1-phosphate. D-Glucose 1-phosphate <=> alpha-D-Glucose 6-phosphate (R00959, EC 5.4.2.2). Catalysed by phosphoglucomutase: CGC53_09540.
  UDP-glucose => UDP-glucuronate. UDP-glucose + H2O + 2 NAD+ <=> UDP-glucuronate + 2 NADH + 2 H+ (R00286, EC 1.1.1.22). Catalysed by UDPglucose 6-dehydrogenase: CGC53_06310.
  alpha-D-Glucose 6-phosphate <=> D-Fructose 6-phosphate (R13199, EC 5.3.1.9). Catalysed by glucose-6-phosphate isomerase: CGC53_05970.
  UDP-L-arabinose <=> UDP-L-arabinofuranose (R09009, EC 5.4.99.9). Catalysed by UDP-galactopyranose mutase: glf.
  D-Fructose => D-Fructose 6-phosphate. ATP + D-Fructose <=> ADP + D-Fructose 6-phosphate (R00760, EC 2.7.1.4). Catalysed by fructokinase: CGC53_02735.

## Modules complete in this genome
  CMP-KDO biosynthesis, ribulose-5P => CMP-KDO (M00063)
  UDP-Gal biosynthesis, Gal => UDP-Gal (M00554)
  dTDP-L-Rha biosynthesis, Glc-1P => dTDP-L-Rha (M00793)
  UDP-Galf biosynthesis, UDP-Glc => UDP-Galf (M01004)
  GDP-Man biosynthesis, Fru-6P => GDP-Man (M01000)
